A KEGG organism pathway
Organism: Pseudomonas alkylphenolica (Prokaryotes > Bacteria > other Gammaproteobacteria > Pseudomonas)
The steps and any description are KEGG's general ones. This genome's genes are matched to them by orthology.

## Reaction sequence 1
(1) Catechol => 2-Hydroxymuconate semialdehyde. Catechol + Oxygen <=> 2-Hydroxymuconate semialdehyde (R00816, EC 1.13.11.2). Catalysed by catechol 2,3-dioxygenase: PSAKL28_05860.
(2) 2-Hydroxymuconate semialdehyde => 2-Hydroxymuconate. 2-Hydroxymuconate semialdehyde + NAD+ + H2O <=> 2-Hydroxymuconate + NADH + H+ (R02762, EC 1.2.1.85). Catalysed by aminomuconate-semialdehyde/2-hydroxymuconate-6-semialdehyde dehydrogenase: PSAKL28_05930.
(3) 2-Hydroxymuconate <=> gamma-Oxalocrotonate (R03966, EC 5.3.2.6). Catalysed by 4-oxalocrotonate tautomerase: PSAKL28_05960, PSAKL28_28380.
(4) gamma-Oxalocrotonate => 2-Hydroxy-2,4-pentadienoate. gamma-Oxalocrotonate <=> 2-Hydroxy-2,4-pentadienoate + CO2 (R02602, EC 4.1.1.77). Catalysed by 2-oxo-3-hexenedioate decarboxylase: PSAKL28_05950.
(5) 2-Hydroxy-2,4-pentadienoate => 4-Hydroxy-2-oxopentanoate. 2-Hydroxy-2,4-pentadienoate + H2O <=> 4-Hydroxy-2-oxopentanoate (R02601, EC 4.2.1.80). Catalysed by 2-oxopent-4-enoate/cis-2-oxohex-4-enoate hydratase: PSAKL28_05940.
(6) 4-Hydroxy-2-oxopentanoate => Pyruvate + Acetaldehyde. Acetaldehyde + Pyruvate <=> 4-Hydroxy-2-oxopentanoate (R00750, EC 4.1.3.39). Catalysed by 4-hydroxy-2-oxovalerate/4-hydroxy-2-oxohexanoate aldolase: PSAKL28_05980.
(7) Acetaldehyde => Acetyl-CoA. Acetaldehyde + CoA + NAD+ <=> Acetyl-CoA + NADH + H+ (R00228, EC 1.2.1.10). Catalysed by acetaldehyde/propanal dehydrogenase: PSAKL28_05970.
(8) New starting compound: 4-Methylcatechol => 2-Hydroxy-5-methyl-cis,cis-muconic semialdehyde. 4-Methylcatechol + Oxygen <=> 2-Hydroxy-5-methyl-cis,cis-muconic semialdehyde (R05295, EC 1.13.11.2). Catalysed by catechol 2,3-dioxygenase: PSAKL28_05860.
(9) 2-Hydroxy-5-methyl-cis,cis-muconic semialdehyde => 2-Hydroxy-5-methyl-cis,cis-muconate. 2-Hydroxy-5-methyl-cis,cis-muconic semialdehyde + NAD+ + H2O <=> 2-Hydroxy-5-methyl-cis,cis-muconate + NADH + H+ (R05353, EC 1.2.1.85). Catalysed by aminomuconate-semialdehyde/2-hydroxymuconate-6-semialdehyde dehydrogenase: PSAKL28_05930.
(10) 2-Hydroxy-5-methyl-cis,cis-muconate <=> 2-Oxo-5-methyl-cis-muconate (R05389, EC 5.3.2.6). Catalysed by 4-oxalocrotonate tautomerase: PSAKL28_05960, PSAKL28_28380.
(11) 2-Oxo-5-methyl-cis-muconate => 2-Hydroxy-cis-hex-2,4-dienoate. 2-Oxo-5-methyl-cis-muconate <=> 2-Hydroxy-cis-hex-2,4-dienoate + CO2 (R05374, EC 4.1.1.77). Catalysed by 2-oxo-3-hexenedioate decarboxylase: PSAKL28_05950.
(12) 2-Hydroxy-cis-hex-2,4-dienoate => 4-Hydroxy-2-oxohexanoic acid. 2-Hydroxy-cis-hex-2,4-dienoate + H2O <=> 4-Hydroxy-2-oxohexanoic acid (R05864, EC 4.2.1.132). Catalysed by 2-oxopent-4-enoate/cis-2-oxohex-4-enoate hydratase: PSAKL28_05940.
(13) 4-Hydroxy-2-oxohexanoic acid => Pyruvate + Propanal. Propanal + Pyruvate <=> 4-Hydroxy-2-oxohexanoic acid (R05298, EC 4.1.3.43). Catalysed by 4-hydroxy-2-oxovalerate/4-hydroxy-2-oxohexanoate aldolase: PSAKL28_05980.
(14) Propanal => Propanoyl-CoA. Propanal + NAD+ + CoA <=> Propanoyl-CoA + NADH + H+ (R09097, EC 1.2.1.87). Catalysed by acetaldehyde/propanal dehydrogenase: PSAKL28_05970.

## Reaction sequence 2
(1) Benzoate => (1R,6S)-1,6-Dihydroxycyclohexa-2,4-diene-1-carboxylate. Benzoate + NADH + H+ + Oxygen <=> (1R,6S)-1,6-Dihydroxycyclohexa-2,4-diene-1-carboxylate + NAD+ (R05621, EC 1.14.12.10). Catalysed by benzoate/toluate 1,2-dioxygenase subunit alpha: PSAKL28_52420; benzoate/toluate 1,2-dioxygenase subunit beta: PSAKL28_52410; benzoate/toluate 1,2-dioxygenase reductase component: PSAKL28_52400.
(2) (1R,6S)-1,6-Dihydroxycyclohexa-2,4-diene-1-carboxylate => Catechol. (1R,6S)-1,6-Dihydroxycyclohexa-2,4-diene-1-carboxylate + NAD+ <=> Catechol + NADH + CO2 + H+ (R00813, EC 1.3.1.25). Catalysed by dihydroxycyclohexadiene carboxylate dehydrogenase: PSAKL28_52390.
(3) New starting compound: Toluate => cis-1,2-Dihydroxy-4-methylcyclohexa-3,5-diene-1-carboxylate. Toluate + Oxygen + NADH + H+ <=> cis-1,2-Dihydroxy-4-methylcyclohexa-3,5-diene-1-carboxylate + NAD+ (R05290, EC 1.14.12.-). Catalysed by benzoate/toluate 1,2-dioxygenase subunit alpha: PSAKL28_52420; benzoate/toluate 1,2-dioxygenase subunit beta: PSAKL28_52410; benzoate/toluate 1,2-dioxygenase reductase component: PSAKL28_52400.
(4) cis-1,2-Dihydroxy-4-methylcyclohexa-3,5-diene-1-carboxylate => 4-Methylcatechol. cis-1,2-Dihydroxy-4-methylcyclohexa-3,5-diene-1-carboxylate + NAD+ <=> 4-Methylcatechol + CO2 + NADH + H+ (R05292, EC 1.3.1.67). Catalysed by dihydroxycyclohexadiene carboxylate dehydrogenase: PSAKL28_52390.
(5) New starting compound: o-Toluate => 1,2-Dihydroxy-6-methylcyclohexa-3,5-dienecarboxylate. o-Toluate + Oxygen + NADH + H+ <=> 1,2-Dihydroxy-6-methylcyclohexa-3,5-dienecarboxylate + NAD+ (R05428, EC 1.14.12.-). Catalysed by benzoate/toluate 1,2-dioxygenase subunit alpha: PSAKL28_52420; benzoate/toluate 1,2-dioxygenase subunit beta: PSAKL28_52410; benzoate/toluate 1,2-dioxygenase reductase component: PSAKL28_52400.
(6) 1,2-Dihydroxy-6-methylcyclohexa-3,5-dienecarboxylate => 2,3-Dihydroxytoluene. 1,2-Dihydroxy-6-methylcyclohexa-3,5-dienecarboxylate + NAD+ <=> 2,3-Dihydroxytoluene + NADH + CO2 + H+ (R05314, EC 1.3.1.68). Catalysed by dihydroxycyclohexadiene carboxylate dehydrogenase: PSAKL28_52390.
(7) New starting compound: m-Methylbenzoate => 1,6-Dihydroxy-5-methylcyclohexa-2,4-dienecarboxylate. m-Methylbenzoate + NADH + Oxygen + H+ <=> 1,6-Dihydroxy-5-methylcyclohexa-2,4-dienecarboxylate + NAD+ (R05665, EC 1.14.12.-). Catalysed by benzoate/toluate 1,2-dioxygenase subunit alpha: PSAKL28_52420; benzoate/toluate 1,2-dioxygenase subunit beta: PSAKL28_52410; benzoate/toluate 1,2-dioxygenase reductase component: PSAKL28_52400.
(8) 1,6-Dihydroxy-5-methylcyclohexa-2,4-dienecarboxylate => 2,3-Dihydroxytoluene. 1,6-Dihydroxy-5-methylcyclohexa-2,4-dienecarboxylate + NAD+ <=> 2,3-Dihydroxytoluene + CO2 + NADH + H+ (R05309, EC 1.3.1.-). Catalysed by dihydroxycyclohexadiene carboxylate dehydrogenase: PSAKL28_52390.

## Reaction sequence 3
(1) Catechol => cis,cis-Muconate. Catechol + Oxygen <=> cis,cis-Muconate (R00817, EC 1.13.11.1). Catalysed by catechol 1,2-dioxygenase: PSAKL28_52360.
(2) cis,cis-Muconate <=> (S)-5-Oxo-2,5-dihydrofuran-2-acetate (R06989, EC 5.5.1.1). Catalysed by muconate cycloisomerase: PSAKL28_52380.
(3) (S)-5-Oxo-2,5-dihydrofuran-2-acetate <=> 2-Oxo-2,3-dihydrofuran-5-acetate (R06990, EC 5.3.3.4). Catalysed by muconolactone D-isomerase: PSAKL28_52370.
(4) 2-Oxo-2,3-dihydrofuran-5-acetate => 3-Oxoadipate. 2-Oxo-2,3-dihydrofuran-5-acetate + H2O <=> 3-Oxoadipate (R02991, EC 3.1.1.24). Catalysed by 3-oxoadipate enol-lactonase: PSAKL28_10030.

## Reaction sequence 4
(1) Benzene => Phenol. Benzene + Oxygen + NADH + H+ <=> Phenol + NAD+ + H2O (R10042, EC 1.14.13.244). Catalysed by phenol/toluene 2-monooxygenase (NADH) P3/A3: PSAKL28_05900; phenol/toluene 2-monooxygenase (NADH) P1/A1: PSAKL28_05880; phenol/toluene 2-monooxygenase (NADH) P2/A2: PSAKL28_05890; phenol/toluene 2-monooxygenase (NADH) P4/A4: PSAKL28_05910; phenol/toluene 2-monooxygenase (NADH) P5/A5: PSAKL28_05920; phenol/toluene 2-monooxygenase (NADH) P0/A0: PSAKL28_05870.
(2) Phenol => Catechol. Phenol + Oxygen + NADH + H+ <=> Catechol + NAD+ + H2O (R10043, EC 1.14.13.244). Catalysed by phenol/toluene 2-monooxygenase (NADH) P3/A3: PSAKL28_05900; phenol/toluene 2-monooxygenase (NADH) P1/A1: PSAKL28_05880; phenol/toluene 2-monooxygenase (NADH) P2/A2: PSAKL28_05890; phenol/toluene 2-monooxygenase (NADH) P4/A4: PSAKL28_05910; phenol/toluene 2-monooxygenase (NADH) P5/A5: PSAKL28_05920; phenol/toluene 2-monooxygenase (NADH) P0/A0: PSAKL28_05870.

## Reaction sequence 5 (genes listed for only part of it)
(1) p-Xylene => 4-Methylbenzyl alcohol. Reaction R05288. No gene is listed for this step.
(2) 4-Methylbenzyl alcohol => p-Tolualdehyde. 4-Methylbenzyl alcohol + NAD+ <=> p-Tolualdehyde + NADH + H+ (R05282, EC 1.1.1.90). Catalysed by aryl-alcohol dehydrogenase: PSAKL28_26640, PSAKL28_31440.
(3) p-Tolualdehyde => Toluate. p-Tolualdehyde + NADP+ + H2O <=> Toluate + NADPH + H+ (R05289, EC 1.2.1.28). Catalysed by benzaldehyde dehydrogenase (NAD): PSAKL28_26630.
(4) New starting compound: o-Xylene => 2-Methylbenzyl alcohol. Reaction R05442. No gene is listed for this step.
(5) 2-Methylbenzyl alcohol => 2-Methylbenzaldehyde. 2-Methylbenzyl alcohol + NAD+ <=> 2-Methylbenzaldehyde + NADH + H+ (R05348, EC 1.1.1.90). Catalysed by aryl-alcohol dehydrogenase: PSAKL28_26640, PSAKL28_31440.
(6) 2-Methylbenzaldehyde => o-Toluate. 2-Methylbenzaldehyde + NADP+ + H2O <=> o-Toluate + NADPH + H+ (R05663, EC 1.2.1.28). Catalysed by benzaldehyde dehydrogenase (NAD): PSAKL28_26630.
(7) New starting compound: m-Xylene => 3-Methylbenzyl alcohol. Reaction R05443. No gene is listed for this step.
(8) 3-Methylbenzyl alcohol => 3-Methylbenzaldehyde. 3-Methylbenzyl alcohol + NAD+ <=> 3-Methylbenzaldehyde + NADH + H+ (R05347, EC 1.1.1.90). Catalysed by aryl-alcohol dehydrogenase: PSAKL28_26640, PSAKL28_31440.
(9) 3-Methylbenzaldehyde => m-Methylbenzoate. 3-Methylbenzaldehyde + NADP+ + H2O <=> m-Methylbenzoate + NADPH + H+ (R05664, EC 1.2.1.28). Catalysed by benzaldehyde dehydrogenase (NAD): PSAKL28_26630.

## Reaction sequence 6 (genes listed for only part of it)
(1) Toluene => Benzyl alcohol. Reaction R02550. No gene is listed for this step.
(2) Benzyl alcohol => Benzaldehyde. Benzyl alcohol + NAD+ <=> Benzaldehyde + NADH + H+ (R01763, EC 1.1.1.90). Catalysed by aryl-alcohol dehydrogenase: PSAKL28_26640, PSAKL28_31440.
(3) Benzaldehyde => Benzoate. Benzaldehyde + NAD+ + H2O <=> Benzoate + NADH + H+ (R01419, EC 1.2.1.28). Catalysed by benzaldehyde dehydrogenase (NAD): PSAKL28_26630.

## Further reactions
  5-Carboxymethyl-2-hydroxymuconate <=> 5-Carboxy-2-oxohept-3-enedioate (R04379, EC 5.3.3.10). Catalysed by 5-carboxymethyl-2-hydroxymuconate isomerase: PSAKL28_39870.
  4-Methylcatechol => 3-Methyl-cis,cis-hexadienedioate. 4-Methylcatechol + Oxygen <=> 3-Methyl-cis,cis-hexadienedioate (R05299, EC 1.13.11.1). Catalysed by catechol 1,2-dioxygenase: PSAKL28_52360.
  3-Methyl-cis,cis-hexadienedioate <=> 3-Methylmuconolactone (R09229, EC 5.5.1.1). Catalysed by muconate cycloisomerase: PSAKL28_52380.
  Toluate => cis-1,2-Dihydroxy-4-methylcyclohexa-3,5-diene-1-carboxylate. Toluate + Oxygen + NADPH + H+ <=> cis-1,2-Dihydroxy-4-methylcyclohexa-3,5-diene-1-carboxylate + NADP+ (R05291, EC 1.14.12.-). Catalysed by benzoate/toluate 1,2-dioxygenase subunit alpha: PSAKL28_52420; benzoate/toluate 1,2-dioxygenase subunit beta: PSAKL28_52410; benzoate/toluate 1,2-dioxygenase reductase component: PSAKL28_52400.
  cis-1,2-Dihydroxy-4-methylcyclohexa-3,5-diene-1-carboxylate => 4-Methylcatechol. cis-1,2-Dihydroxy-4-methylcyclohexa-3,5-diene-1-carboxylate + NADP+ <=> 4-Methylcatechol + CO2 + NADPH + H+ (R05293, EC 1.3.1.67). Catalysed by dihydroxycyclohexadiene carboxylate dehydrogenase: PSAKL28_52390.
  3,4-Dihydroxybenzoate => 3-Carboxy-cis,cis-muconate. 3,4-Dihydroxybenzoate + Oxygen <=> 3-Carboxy-cis,cis-muconate (R01631, EC 1.13.11.3). Catalysed by protocatechuate 3,4-dioxygenase, alpha subunit: PSAKL28_31370, PSAKL28_46510; protocatechuate 3,4-dioxygenase, beta subunit: PSAKL28_31380, PSAKL28_46520.
  3-Carboxy-cis,cis-muconate => 2-Carboxy-2,5-dihydro-5-oxofuran-2-acetate. 2-Carboxy-2,5-dihydro-5-oxofuran-2-acetate <=> 3-Carboxy-cis,cis-muconate (R03307, EC 5.5.1.2). Catalysed by 3-carboxy-cis,cis-muconate cycloisomerase: PSAKL28_10020, PSAKL28_31350.
  2-Carboxy-2,5-dihydro-5-oxofuran-2-acetate => 2-Oxo-2,3-dihydrofuran-5-acetate. 2-Carboxy-2,5-dihydro-5-oxofuran-2-acetate <=> 2-Oxo-2,3-dihydrofuran-5-acetate + CO2 (R03470, EC 4.1.1.44). Catalysed by 4-carboxymuconolactone decarboxylase: PSAKL28_10040, PSAKL28_31340, PSAKL28_43140.
  4-Hydroxybenzoate => 3,4-Dihydroxybenzoate. 4-Hydroxybenzoate + Oxygen + NADPH + H+ <=> 3,4-Dihydroxybenzoate + NADP+ + H2O (R01298, EC 1.14.13.2). Catalysed by p-hydroxybenzoate 3-monooxygenase: PSAKL28_20260.
  Benzoate => (1R,6S)-1,6-Dihydroxycyclohexa-2,4-diene-1-carboxylate. Benzoate + NADPH + H+ + Oxygen <=> (1R,6S)-1,6-Dihydroxycyclohexa-2,4-diene-1-carboxylate + NADP+ (R05622, EC 1.14.12.10). Catalysed by benzoate/toluate 1,2-dioxygenase subunit alpha: PSAKL28_52420; benzoate/toluate 1,2-dioxygenase subunit beta: PSAKL28_52410; benzoate/toluate 1,2-dioxygenase reductase component: PSAKL28_52400.
  2,3-Dihydroxytoluene => 2-Hydroxy-6-keto-2,4-heptadienoate. 2,3-Dihydroxytoluene + Oxygen <=> 2-Hydroxy-6-keto-2,4-heptadienoate (R04089, EC 1.13.11.2). Catalysed by catechol 2,3-dioxygenase: PSAKL28_05860.
  Toluene => o-Cresol. Toluene + Oxygen + NADH + H+ <=> o-Cresol + NAD+ + H2O (R03560, EC 1.14.13.243). Catalysed by phenol/toluene 2-monooxygenase (NADH) P3/A3: PSAKL28_05900; phenol/toluene 2-monooxygenase (NADH) P1/A1: PSAKL28_05880; phenol/toluene 2-monooxygenase (NADH) P2/A2: PSAKL28_05890; phenol/toluene 2-monooxygenase (NADH) P4/A4: PSAKL28_05910; phenol/toluene 2-monooxygenase (NADH) P5/A5: PSAKL28_05920; phenol/toluene 2-monooxygenase (NADH) P0/A0: PSAKL28_05870.
  o-Cresol => 2,3-Dihydroxytoluene. o-Cresol + Oxygen + NADH + H+ <=> 2,3-Dihydroxytoluene + NAD+ + H2O (R03608, EC 1.14.13.243). Catalysed by phenol/toluene 2-monooxygenase (NADH) P3/A3: PSAKL28_05900; phenol/toluene 2-monooxygenase (NADH) P1/A1: PSAKL28_05880; phenol/toluene 2-monooxygenase (NADH) P2/A2: PSAKL28_05890; phenol/toluene 2-monooxygenase (NADH) P4/A4: PSAKL28_05910; phenol/toluene 2-monooxygenase (NADH) P5/A5: PSAKL28_05920; phenol/toluene 2-monooxygenase (NADH) P0/A0: PSAKL28_05870.
  3-Hydroxybenzaldehyde => 3-Hydroxybenzoate. 3-Hydroxybenzaldehyde + NAD+ + H2O <=> 3-Hydroxybenzoate + NADH + H+ (R07667, EC 1.2.1.28). Catalysed by benzaldehyde dehydrogenase (NAD): PSAKL28_26630.
  Phenol => 4-Hydroxybenzoate. 4-Hydroxybenzoate <=> Phenol + CO2 (R01238, EC 4.1.1.61). Catalysed by flavin prenyltransferase: PSAKL28_06290.
  3-Vinylcatechol => 2-Hydroxy-6-oxoocta-2,4,7-trienoate. 3-Vinylcatechol + Oxygen <=> 2-Hydroxy-6-oxoocta-2,4,7-trienoate (R05404, EC 1.13.11.2). Catalysed by catechol 2,3-dioxygenase: PSAKL28_05860.
  2-Chloromaleylacetate => 2-Maleylacetate. 2-Chloromaleylacetate + NADH <=> 2-Maleylacetate + NAD+ + Cl- (R05355, EC 1.3.1.32). Catalysed by maleylacetate reductase: PSAKL28_30830.
  1-Hydroxymethylnaphthalene => 1-Naphthaldehyde. 1-Hydroxymethylnaphthalene + NAD+ <=> 1-Naphthaldehyde + NADH + H+ (R06917, EC 1.1.1.1). Catalysed by S-(hydroxymethyl)glutathione dehydrogenase / alcohol dehydrogenase: PSAKL28_40860; alcohol dehydrogenase: PSAKL28_23300.
  (2-Naphthyl)methanol => 2-Naphthaldehyde. (2-Naphthyl)methanol + NAD+ <=> 2-Naphthaldehyde + NADH + H+ (R06927, EC 1.1.1.1). Catalysed by S-(hydroxymethyl)glutathione dehydrogenase / alcohol dehydrogenase: PSAKL28_40860; alcohol dehydrogenase: PSAKL28_23300.
  2-Bromomaleylacetate => 2-Maleylacetate. 2-Bromomaleylacetate + NADH + H+ <=> 2-Maleylacetate + NAD+ + Bromide (R07781, EC 1.3.1.32). Catalysed by maleylacetate reductase: PSAKL28_30830.
  2-Fluorobenzoate => 6-Fluorocyclohexadiene-cis,cis-1,2-diol-1-carboxylate. 2-Fluorobenzoate + NADH + H+ + Oxygen <=> 6-Fluorocyclohexadiene-cis,cis-1,2-diol-1-carboxylate + NAD+ (R08101, EC 1.14.12.10). Catalysed by benzoate/toluate 1,2-dioxygenase subunit alpha: PSAKL28_52420; benzoate/toluate 1,2-dioxygenase subunit beta: PSAKL28_52410; benzoate/toluate 1,2-dioxygenase reductase component: PSAKL28_52400.
  3-Fluorobenzoate => 5-Fluorocyclohexadiene-cis,cis-1,2-diol-1-carboxylate. 3-Fluorobenzoate + NADH + H+ + Oxygen <=> 5-Fluorocyclohexadiene-cis,cis-1,2-diol-1-carboxylate + NAD+ (R08109, EC 1.14.12.10). Catalysed by benzoate/toluate 1,2-dioxygenase subunit alpha: PSAKL28_52420; benzoate/toluate 1,2-dioxygenase subunit beta: PSAKL28_52410; benzoate/toluate 1,2-dioxygenase reductase component: PSAKL28_52400.
  5-Fluorocyclohexadiene-cis,cis-1,2-diol-1-carboxylate => 4-Fluorocatechol. 5-Fluorocyclohexadiene-cis,cis-1,2-diol-1-carboxylate + NAD+ <=> 4-Fluorocatechol + NADH + CO2 + H+ (R08112, EC 1.3.1.25). Catalysed by dihydroxycyclohexadiene carboxylate dehydrogenase: PSAKL28_52390.
  4-Fluorobenzoate => 4-Fluorocyclohexadiene-cis,cis-1,2-diol-1-carboxylate. 4-Fluorobenzoate + NADH + H+ + Oxygen <=> 4-Fluorocyclohexadiene-cis,cis-1,2-diol-1-carboxylate + NAD+ (R08110, EC 1.14.12.10). Catalysed by benzoate/toluate 1,2-dioxygenase subunit alpha: PSAKL28_52420; benzoate/toluate 1,2-dioxygenase subunit beta: PSAKL28_52410; benzoate/toluate 1,2-dioxygenase reductase component: PSAKL28_52400.
  4-Fluorocyclohexadiene-cis,cis-1,2-diol-1-carboxylate => 4-Fluorocatechol. 4-Fluorocyclohexadiene-cis,cis-1,2-diol-1-carboxylate + NAD+ <=> 4-Fluorocatechol + NADH + CO2 + H+ (R08113, EC 1.3.1.25). Catalysed by dihydroxycyclohexadiene carboxylate dehydrogenase: PSAKL28_52390.

Name of this pathway: Degradation of aromatic compounds - Pseudomonas alkylphenolica
KEGG pathway palk01220
Class: Pathway map

Microorganisms are known to be capable of degrading diverse chemical substances including man-made chemicals in the environment that are mostly aromatic compounds. This diagram illustrates combination patterns of reaction modules for biodegradation of aromatic compounds, consisting of three main types of ring dihydroxylation modules, followed by meta- or ortho-cleavage modules, together with an optional preprocessing module for converting methyl group to carboxyl group on the aromatic ring.

## Modules complete in this genome
  Benzene degradation, benzene => catechol (M00548)
  Benzoate degradation, benzoate => catechol / methylbenzoate => methylcatechol (M00551)
  Catechol ortho-cleavage, catechol => 3-oxoadipate (M00568)
  Catechol meta-cleavage, catechol => acetyl-CoA / 4-methylcatechol => propanoyl-CoA (M00569)
